Model Exported from COBRA Toolbox (emilpaulitz/PCM): Starch and sucrose metabolism
Organism: an organism or community that the file does not name
52 reactions and 24 genes.

reaction | equation | compartment | EC | gene rule | PMID
R03921: sucrose 6-phosphate fructohydrolase | H2O, water + Sucrose 6-phosphate -> D-Glucose 6-phosphate + D-Fructose | chloroplast | - | ATTsu_0_5G29410 | -
R00771: D-glucose-6-phosphate aldose-ketose-isomerase | D-Glucose 6-phosphate -> D-Fructose 6-phosphate | chloroplast | 5.3.1.9 | ATTsu_0_4G31750 | -
R00766: UDP-glucose:D-fructose-6-phosphate 2-alpha-D-glucosyltransferase | UDP-Glucose + D-Fructose 6-phosphate -> Uridine diphosphate + H+, proton + Sucrose 6'-phosphate | chloroplast | - | - | -
AGPase_h_EXP_1: G1P adenylyltransferase | Adenosine 5-triphosphate + H+, proton + Glucose 1-phosphate -> Diphosphate, Pyrophosphate + ADP-Glucose | chloroplast | 2.7.7.27 | ATTsu_0_1G14480 and ATTsu_0_2G21470 | -
UGPase_h_REV: UDPG pyrophosphorylase (reversible) | Diphosphate, Pyrophosphate + UDP-Glucose -> Uridine triphosphate + H+, proton + Glucose 1-phosphate | chloroplast | 2.7.7.9 | ATTsu_0_3G51610 | -
UGPase_h: UDPG pyrophosphorylase | Uridine triphosphate + H+, proton + Glucose 1-phosphate -> Diphosphate, Pyrophosphate + UDP-Glucose | chloroplast | 2.7.7.9 | ATTsu_0_3G51610 | -
R00292: UDP-glucose:glycogen 4-alpha-D-glucosyltransferase | UDP-Glucose + Starch, X+1 glucose units -> Uridine diphosphate + H+, proton + Starch, X+2 glucose units | chloroplast | 2.4.1.242 | ATTsu_0_1G39400 | -
AGPase_h_EXP_2: G1P adenylyltransferase | Adenosine 5-triphosphate + H+, proton + Glucose 1-phosphate -> Diphosphate, Pyrophosphate + ADP-Glucose | chloroplast | 2.7.7.27 | ATTsu_0_1G14480 and ATTsu_0_5G26920 | -
R00951: ADP-glucose glucose-1-phosphohydrolase | H2O, water + ADP-Glucose -> Adenosine 5-monophosphate + 2 H+, proton + Glucose 1-phosphate | chloroplast | - | ATTsu_0_4G19220 | -
AGPase_h_EXP_3: G1P adenylyltransferase | Adenosine 5-triphosphate + H+, proton + Glucose 1-phosphate -> Diphosphate, Pyrophosphate + ADP-Glucose | chloroplast | 2.7.7.27 | ATTsu_0_2G21470 and ATTsu_0_5G47500 | -
StS_h1_EXP_1: starch synthase | H2O, water + ADP-Glucose -> Adenosine 5-diphosphate + H+, proton + Starch, X+1 glucose units | chloroplast | 2.4.1.21 | ATTsu_0_3G10200 | -
AGPase_h_EXP_4: G1P adenylyltransferase | Adenosine 5-triphosphate + H+, proton + Glucose 1-phosphate -> Diphosphate, Pyrophosphate + ADP-Glucose | chloroplast | 2.7.7.27 | ATTsu_0_5G26920 and ATTsu_0_5G47500 | -
StS_h1_EXP_2: starch synthase | H2O, water + ADP-Glucose -> Adenosine 5-diphosphate + H+, proton + Starch, X+1 glucose units | chloroplast | 2.4.1.21 | ATTsu_0_4G25780 | -
AGPase_h_EXP_5: G1P adenylyltransferase | Adenosine 5-triphosphate + H+, proton + Glucose 1-phosphate -> Diphosphate, Pyrophosphate + ADP-Glucose | chloroplast | 2.7.7.27 | ATTsu_0_1G14480 and At1g27680 | -
StS_h1_EXP_3: starch synthase | H2O, water + ADP-Glucose -> Adenosine 5-diphosphate + H+, proton + Starch, X+1 glucose units | chloroplast | 2.4.1.21 | ATTsu_0_5G31140 | -
AGPase_h_EXP_6: G1P adenylyltransferase | Adenosine 5-triphosphate + H+, proton + Glucose 1-phosphate -> Diphosphate, Pyrophosphate + ADP-Glucose | chloroplast | 2.7.7.27 | ATTsu_0_5G47500 and At1g27680 | -
StS_h2_EXP_1: starch synthase | ADP-Glucose + Starch, X+1 glucose units -> Adenosine 5-diphosphate + H+, proton + Starch, X+2 glucose units | chloroplast | 2.4.1.21 | ATTsu_0_3G10200 | -
R00760: ATP:D-fructose 6-phosphotransferase | Adenosine 5-triphosphate + H+, proton + D-Fructose -> Adenosine 5-diphosphate + D-Fructose 6-phosphate | chloroplast | - | ATTsu_0_1G59290 | -
R00771_REV: D-glucose-6-phosphate aldose-ketose-isomerase (reversible) | D-Fructose 6-phosphate -> D-Glucose 6-phosphate | chloroplast | 5.3.1.9 | ATTsu_0_4G31750 | -
R08639_REV: alpha-D-glucose 1,6-phosphomutase (reversible) | D-Glucose 6-phosphate -> 2 H+, proton + Glucose 1-phosphate | chloroplast | 5.4.2.2 | ATTsu_0_5G50800 | -
R08639: alpha-D-glucose 1,6-phosphomutase | 2 H+, proton + Glucose 1-phosphate -> D-Glucose 6-phosphate | chloroplast | 5.4.2.2 | ATTsu_0_5G50800 | -
PGM_h_REV: Phosphoglucomutase (reversible) | Glucose 1-phosphate -> beta-D-glucose 6-phosphate | chloroplast | 5.4.2.2 | ATTsu_0_5G50800 | -
PGM_h: Phosphoglucomutase | beta-D-glucose 6-phosphate -> Glucose 1-phosphate | chloroplast | 5.4.2.2 | ATTsu_0_5G50800 | -
R01821_2_REV: 1,4-alpha-D-Glucan:orthophosphate alpha-D-glucosyltransferase (reversible) | Glucose 1-phosphate + Starch, X+2 glucose units -> Orthophosphate + Starch, X+3 glucose units | chloroplast | 3.2.1.1, 2.4.1.1 | ATTsu_0_1G62540 | -
DPE11_h: disproportionating enzyme | 2 Starch, X+3 glucose units -> Glucose + Starch, X+5 glucose units | chloroplast | 2.4.1.25 | ATTsu_0_5G63610 | -
bAMY1_h_EXP_1: amylase | H2O, water + Starch, X+5 glucose units -> Maltose + Starch, X+3 glucose units | chloroplast | 3.2.1.1, 3.2.1.2 | ATTsu_0_1G62540 and ATTsu_0_3G33150 | -
DPE12_h: disproportionating enzyme | Maltose + Starch, X+1 glucose units -> Glucose + Starch, X+2 glucose units | chloroplast | 2.4.1.25 | ATTsu_0_5G63610 | -
DPE13_h: disproportionating enzyme | Maltose + Starch, X+2 glucose units -> Glucose + Starch, X+3 glucose units | chloroplast | 2.4.1.25 | ATTsu_0_5G63610 | -
R01821_2: 1,4-alpha-D-Glucan:orthophosphate alpha-D-glucosyltransferase | Orthophosphate + Starch, X+3 glucose units -> Glucose 1-phosphate + Starch, X+2 glucose units | chloroplast | 3.2.1.1, 2.4.1.1 | ATTsu_0_1G62540 | -
R00292_2: UDP-glucose:glycogen 4-alpha-D-glucosyltransferase | UDP-Glucose + Starch, X+2 glucose units -> Uridine diphosphate + H+, proton + Starch, X+3 glucose units | chloroplast | 2.4.1.242 | ATTsu_0_1G39400 | -
R07261_2_REV: NDP-glucose:1,4-alpha-D-glucan 4-alpha-D-glucosyltransferase (reversible) | NDP + Starch, X+3 glucose units -> NDP-glucose + Starch, X+2 glucose units | chloroplast | 2.4.1.242 | ATTsu_0_1G39400 | -
R07261: NDP-glucose:1,4-alpha-D-glucan 4-alpha-D-glucosyltransferase | NDP-glucose + Starch, X+1 glucose units -> NDP + Starch, X+2 glucose units | chloroplast | 2.4.1.242 | ATTsu_0_1G39400 | -
R07261_REV: NDP-glucose:1,4-alpha-D-glucan 4-alpha-D-glucosyltransferase (reversible) | NDP + Starch, X+2 glucose units -> NDP-glucose + Starch, X+1 glucose units | chloroplast | 2.4.1.242 | ATTsu_0_1G39400 | -
R07261_2: NDP-glucose:1,4-alpha-D-glucan 4-alpha-D-glucosyltransferase | NDP-glucose + Starch, X+2 glucose units -> NDP + Starch, X+3 glucose units | chloroplast | 2.4.1.242 | ATTsu_0_1G39400 | -
bAMY2_h_EXP_1: amylase | H2O, water + Starch, X+3 glucose units -> Maltose + Starch, X+1 glucose units | chloroplast | 3.2.1.1, 3.2.1.2 | ATTsu_0_1G62540 and ATTsu_0_3G33150 | -
StS_h2_EXP_2: starch synthase | ADP-Glucose + Starch, X+1 glucose units -> Adenosine 5-diphosphate + H+, proton + Starch, X+2 glucose units | chloroplast | 2.4.1.21 | ATTsu_0_4G25780 | -
StP1_h: (starch) phosphorylase | Orthophosphate + Starch, X+2 glucose units -> Glucose 1-phosphate + Starch, X+1 glucose units | chloroplast | 3.2.1.1, 2.4.1.1 | ATTsu_0_1G62540 and At3g46970 | -
StS_h2_EXP_3: starch synthase | ADP-Glucose + Starch, X+1 glucose units -> Adenosine 5-diphosphate + H+, proton + Starch, X+2 glucose units | chloroplast | 2.4.1.21 | ATTsu_0_5G31140 | -
StS_h3_EXP_1: starch synthase | ADP-Glucose + Starch, X+2 glucose units -> Adenosine 5-diphosphate + H+, proton + Starch, X+3 glucose units | chloroplast | 2.4.1.21 | ATTsu_0_3G10200 | -
bAMY2_h_EXP_2: amylase | H2O, water + Starch, X+3 glucose units -> Maltose + Starch, X+1 glucose units | chloroplast | 3.2.1.1, 3.2.1.2 | ATTsu_0_1G62540 and ATTsu_0_4G10580 | -
bAMY2_h_EXP_3: amylase | H2O, water + Starch, X+3 glucose units -> Maltose + Starch, X+1 glucose units | chloroplast | 3.2.1.1, 3.2.1.2 | ATTsu_0_1G62540 and At2g32290 | -
bAMY2_h_EXP_4: amylase | H2O, water + Starch, X+3 glucose units -> Maltose + Starch, X+1 glucose units | chloroplast | 3.2.1.1, 3.2.1.2 | ATTsu_0_1G62540 and At4g15210 | -
bAMY2_h_EXP_5: amylase | H2O, water + Starch, X+3 glucose units -> Maltose + Starch, X+1 glucose units | chloroplast | 3.2.1.1, 3.2.1.2 | ATTsu_0_1G62540 and At4g17090 | -
bAMY2_h_EXP_6: amylase | H2O, water + Starch, X+3 glucose units -> Maltose + Starch, X+1 glucose units | chloroplast | 3.2.1.1, 3.2.1.2 | ATTsu_0_1G62540 and At5g18670 | -
StS_h3_EXP_2: starch synthase | ADP-Glucose + Starch, X+2 glucose units -> Adenosine 5-diphosphate + H+, proton + Starch, X+3 glucose units | chloroplast | 2.4.1.21 | ATTsu_0_4G25780 | -
StS_h3_EXP_3: starch synthase | ADP-Glucose + Starch, X+2 glucose units -> Adenosine 5-diphosphate + H+, proton + Starch, X+3 glucose units | chloroplast | 2.4.1.21 | ATTsu_0_5G31140 | -
bAMY1_h_EXP_2: amylase | H2O, water + Starch, X+5 glucose units -> Maltose + Starch, X+3 glucose units | chloroplast | 3.2.1.1, 3.2.1.2 | ATTsu_0_1G62540 and ATTsu_0_4G10580 | -
bAMY1_h_EXP_3: amylase | H2O, water + Starch, X+5 glucose units -> Maltose + Starch, X+3 glucose units | chloroplast | 3.2.1.1, 3.2.1.2 | ATTsu_0_1G62540 and At2g32290 | -
bAMY1_h_EXP_4: amylase | H2O, water + Starch, X+5 glucose units -> Maltose + Starch, X+3 glucose units | chloroplast | 3.2.1.1, 3.2.1.2 | ATTsu_0_1G62540 and At4g15210 | -
bAMY1_h_EXP_5: amylase | H2O, water + Starch, X+5 glucose units -> Maltose + Starch, X+3 glucose units | chloroplast | 3.2.1.1, 3.2.1.2 | ATTsu_0_1G62540 and At4g17090 | -
bAMY1_h_EXP_6: amylase | H2O, water + Starch, X+5 glucose units -> Maltose + Starch, X+3 glucose units | chloroplast | 3.2.1.1, 3.2.1.2 | ATTsu_0_1G62540 and At5g18670 | -
R00805: sucrose-6F-phosphate phosphohydrolase | H2O, water + Sucrose 6'-phosphate -> Orthophosphate + 2 H+, proton + Sucrose | chloroplast | - | - | -

Genes: ATTsu_0_1G14480, ATTsu_0_2G21470, ATTsu_0_5G26920, ATTsu_0_5G47500, At1g27680, ATTsu_0_5G63610, ATTsu_0_5G50800, ATTsu_0_1G39400, ATTsu_0_1G59290, ATTsu_0_4G31750, ATTsu_0_4G19220, ATTsu_0_1G62540, ATTsu_0_5G29410, At3g46970, ATTsu_0_3G10200, ATTsu_0_4G25780, ATTsu_0_5G31140, ATTsu_0_3G51610, ATTsu_0_3G33150, ATTsu_0_4G10580, At2g32290, At4g15210, At4g17090, At5g18670